Gut microbiome atlas model msp_1336: Glyoxylate and dicarboxylate metabolism
Organism: Anaerococcus obesiensis == vaginalis (metagenomic species pangenome msp_1336)
4 reactions.
The model file names no subsystems; reactions are grouped by the subsystem or pathway that their identifiers have in BiGG, VMH, KEGG or MetaCyc, so a group may be only a fragment of its pathway.

1. Formate:NAD+ oxidoreductase, EC 1.2.1.2
   NAD + Formate -> NADH + CO2  (cytosol)

2. glycine synthase, EC 2.1.2.10
   NAD + Glycine + Tetrahydrofolate <-> NADH + CO2 + NH3 + 5-10-Methylenetetrahydrofolate  (cytosol)

3. 2-Phosphoglycolate phosphohydrolase, EC 3.1.3.18
   H2O + 2-Phosphoglycolate -> Phosphate + H+ + Glycolate  (cytosol)

4. (S)-2-Hydroxy-acid:oxygen 2-oxidoreductase, EC 1.1.3.15
   O2 + Glycolate -> H2O2 + Glyoxalate  (cytosol)